One subsystem of iBsu1147R (tibbdc/ECMpy), a genome-scale metabolic model of Bacillus subtilis subsp. subtilis str. 168: 7 reactions and 10 genes.
The model file names no subsystems; reactions are grouped by the subsystem or pathway that their identifiers have in BiGG, VMH, KEGG or MetaCyc, so a group may be only a fragment of its pathway.

1. Acetyl-coenzyme A synthetase (EC 6.2.1.1)
   Acetate + ATP + CoA + H+ → Acetyl-CoA + AMP + Pyrophosphate  (cytosol)
   Genes: ytcI [BSU29560] or acsA [BSU29680]

2. Phosphate acetyltransferase (EC 2.3.1.8)
   Acetyl-CoA + H+ + Orthophosphate ⇌ Acetyl phosphate + CoA  (cytosol)
   Genes: pta [BSU37660]

3. Acetate kinase (EC 2.7.2.1)
   Acetate + ATP + H+ → Acetyl phosphate + ADP  (cytosol)
   Genes: ackA [BSU29470]

4. L-lactate dehydrogenase (EC 1.1.1.27)
   (S)-Lactate + NAD+ ⇌ H+ + NADH + Pyruvate  (cytosol)
   Genes: lctE [BSU03050]

5. Pyruvate oxidase [ubiquinone, cytochrome] (EC 1.2.2.2)
   2 H+ + Oxygen + Orthophosphate + Pyruvate → Acetyl phosphate + CO2 + H2O2  (cytosol)
   Genes: poxB [BSU04340]

6. (S)-Lactate acetaldehyde-lyase
   (S)-Lactate ⇌ Acetaldehyde + Formate  (cytosol)

7. Alcohol dehydrogenase (EC 1.1.1.1);alcohol dehydrogenase(BSU26970)
   Ethanol + NAD+ ⇌ Acetaldehyde + H+ + NADH  (cytosol)
   Genes: yogA [BSU18430] or adhB [BSU26970] or yhfP [BSU10320] or adhA [BSU27010]

Subsystem: Pyruvate metabolism